Pathway: Metabolic pathways - Sphaerodactylus townsendi (Townsend's least gecko) (part 9 of 14)
KEGG pathway stow01100
Organism: Sphaerodactylus townsendi (Townsend's least gecko) (Eukaryotes > Animals > Reptiles > Squamata)
Genes are placed on KEGG's reference pathway by orthology. The organism may not use every step.

## Further reactions
* Thiosulfate <=> Sulfite. Thiosulfate + Cyanide ion <=> Sulfite + Thiocyanate (R01931, EC 2.8.1.1). Catalysed by thiosulfate/3-mercaptopyruvate sulfurtransferase: MPST, TST.
* ADP <=> AMP. ADP + H2O <=> AMP + Orthophosphate (R00122, EC 3.6.1.5). Catalysed by apyrase: ENTPD1, ENTPD3, ENTPD8.
* AMP <=> Adenosine. ATP + Adenosine <=> ADP + AMP (R00185, EC 2.7.1.20). Catalysed by adenosine kinase: ADK (125437102).
* Adenosine <=> Adenine. Adenosine + Orthophosphate <=> Adenine + alpha-D-Ribose 1-phosphate (R01561, EC 2.4.2.1). Catalysed by purine-nucleoside phosphorylase: 125432654, 125433439, PNP; purine-nucleoside/S-methyl-5'-thioadenosine phosphorylase / adenosine deaminase: LACC1.
* AMP <=> Adenine. AMP + Diphosphate <=> Adenine + 5-Phospho-alpha-D-ribose 1-diphosphate (R00190, EC 2.4.2.7). Catalysed by adenine phosphoribosyltransferase: APRT (125443800).
* P1,P4-Bis(5'-adenosyl)tetraphosphate <=> ATP. P1,P4-Bis(5'-adenosyl)tetraphosphate + H2O <=> ATP + AMP (R00184, EC 3.6.1.17). Catalysed by bis(5'-nucleosidyl)-tetraphosphatase: NUDT2 (125436618).
* ATP <=> AMP. ATP + H2O <=> AMP + Diphosphate (R00087, EC 3.6.1.9). Catalysed by ectonucleotide pyrophosphatase/phosphodiesterase family member 1/3: ENPP3, ENPP1.
* ATP <=> 3',5'-Cyclic AMP. ATP <=> 3',5'-Cyclic AMP + Diphosphate (R00089, EC 4.6.1.1). Catalysed by adenylate cyclase 1: ADCY1; adenylate cyclase 2: ADCY2; adenylate cyclase 3: ADCY3; adenylate cyclase 4: ADCY4; adenylate cyclase 5: ADCY5; adenylate cyclase 6: ADCY6; adenylate cyclase 7: ADCY7; adenylate cyclase 9: ADCY9; adenylate cyclase 10: ADCY10.
* 3',5'-Cyclic AMP <=> AMP. 3',5'-Cyclic AMP + H2O <=> AMP (R00191, EC 3.1.4.17, 3.1.4.53). Catalysed by cAMP-specific phosphodiesterase 4: 125427881, PDE4B (125432512), PDE4C (125432930), PDE4D (125436829); cGMP-inhibited 3',5'-cyclic phosphodiesterase B: PDE3B; dual 3',5'-cyclic-AMP and -GMP phosphodiesterase 11: PDE11A; calcium/calmodulin-dependent 3',5'-cyclic nucleotide phosphodiesterase: PDE1A, 125428011, 125438348, 125441354; high affinity cAMP-specific 3',5'-cyclic phosphodiesterase 7: PDE7B (125429167), PDE7A (125438974); high affinity cAMP-specific and IBMX-insensitive 3',5'-cyclic phosphodiesterase 8: PDE8A (125424512), PDE8B (125436767); cAMP and cAMP-inhibited cGMP 3',5'-cyclic phosphodiesterase 10: PDE10A; cGMP-inhibited 3',5'-cyclic phosphodiesterase A: PDE3A.
* dATP <=> dADP. dATP + Pyruvate <=> dADP + Phosphoenolpyruvate (R01138, EC 2.7.1.40). Catalysed by pyruvate kinase: PKM; pyruvate kinase isozymes R/L: 125436554.
* dADP <=> dAMP. ATP + dAMP <=> ADP + dADP (R01547, EC 2.7.4.3). Catalysed by adenylate kinase: AK7, 125428143, AK5, AK4, AK2, 125435929, 125441552, AK1; adenylate kinase: AK6; adenylate/nucleoside-diphosphate kinase: AK9.
* dAMP <=> Deoxyadenosine. dAMP + H2O <=> Deoxyadenosine + Orthophosphate (R02088, EC 3.1.3.5, 3.1.3.89). Catalysed by 5'-nucleotidase: 125427504, NT5C, NT5M, NT5C1B, NT5C1A, NT5C2, 125441689; 5'-deoxynucleotidase: HDDC2; 5'-nucleotidase: NT5E.
* Deoxyadenosine <=> Deoxyinosine. Deoxyadenosine + H2O <=> Deoxyinosine + Ammonia (R02556, EC 3.5.4.4). Catalysed by adenosine deaminase: ADA; adenosine deaminase CECR1: ADA2.
* Deoxyadenosine <=> Adenine. Deoxyadenosine + Orthophosphate <=> Adenine + 2-Deoxy-D-ribose 1-phosphate (R02557, EC 2.4.2.1). Catalysed by purine-nucleoside phosphorylase: 125432654, 125433439, PNP.
* dAMP <=> Deoxyadenosine. ATP + Deoxyadenosine <=> ADP + dAMP (R02089, EC 2.7.1.76). Catalysed by deoxycitidine/deoxyadenosine/deoxyguanosine kinase: DCK, 125430261.
* Sulfite <=> Sulfate. Sulfite + Oxygen + H2O <=> Sulfate + Hydrogen peroxide (R00533, EC 1.8.3.1). Catalysed by sulfite oxidase: SUOX (125429852).
* Hydrogen sulfide <=> S-Sulfanylglutathione. Hydrogen sulfide + Glutathione + Quinone <=> S-Sulfanylglutathione + Hydroquinone (R11929, EC 1.8.5.8). Catalysed by eukaryotic sulfide quinone oxidoreductase: SQOR (125446199).
* S-Sulfanylglutathione <=> Sulfite. S-Sulfanylglutathione + Oxygen + H2O <=> Glutathione + Sulfite (R08678, EC 1.13.11.18). Catalysed by sulfur dioxygenase: ETHE1 (125435182).
* Cob(I)yrinate a,c diamide <=> Adenosyl cobyrinate a,c diamide. Cob(I)yrinate a,c diamide + ATP <=> Adenosyl cobyrinate a,c diamide + Triphosphate (R05220, EC 2.5.1.17). Catalysed by cob(I)alamin adenosyltransferase: MMAB.
* 1-(5'-Phosphoribosyl)-5-amino-4-imidazolecarboxamide <=> 5-Amino-4-imidazolecarboxyamide. 1-(5'-Phosphoribosyl)-5-amino-4-imidazolecarboxamide + Diphosphate <=> 5-Amino-4-imidazolecarboxyamide + 5-Phospho-alpha-D-ribose 1-diphosphate (R04378, EC 2.4.2.7). Catalysed by adenine phosphoribosyltransferase: APRT.
* Hypoxanthine <=> Deoxyinosine. Deoxyinosine + Orthophosphate <=> Hypoxanthine + 2-Deoxy-D-ribose 1-phosphate (R02748, EC 2.4.2.1). Catalysed by purine-nucleoside phosphorylase: 125432654, 125433439, PNP.
* IMP <=> Hypoxanthine. IMP + Diphosphate <=> Hypoxanthine + 5-Phospho-alpha-D-ribose 1-diphosphate (R01132, EC 2.4.2.8). Catalysed by hypoxanthine phosphoribosyltransferase: HPRT1.
* IMP <=> GMP. IMP + Ammonia + NADP+ <=> GMP + NADPH + H+ (R01134, EC 1.7.1.7). Catalysed by GMP reductase: GMPR (125438999), GMPR2 (125444424).
* Dimethylallyl diphosphate <=> tRNA containing 6-isopentenyladenosine. Dimethylallyl diphosphate + tRNA adenine <=> Diphosphate + tRNA containing 6-isopentenyladenosine (R01122, EC 2.5.1.75). Catalysed by tRNA dimethylallyltransferase: TRIT1 (125434996).
* 3-Methyl-2-oxobutanoic acid <=> [Dihydrolipoyllysine-residue (2-methylpropanoyl)transferase] S-(2-methylpropanoyl)dihydrolipoyllysine. 3-Methyl-2-oxobutanoic acid + Enzyme N6-(lipoyl)lysine <=> [Dihydrolipoyllysine-residue (2-methylpropanoyl)transferase] S-(2-methylpropanoyl)dihydrolipoyllysine + CO2 (R01701, EC 1.2.4.4). Catalysed by 2-oxoisovalerate dehydrogenase E1 component subunit alpha: BCKDHA; 2-oxoisovalerate dehydrogenase E1 component subunit beta: BCKDHB.
* 2-Oxobutanoate <=> 2-(alpha-Hydroxypropyl)thiamine diphosphate. 2-Oxobutanoate + Thiamin diphosphate <=> 2-(alpha-Hydroxypropyl)thiamine diphosphate + CO2 (R10996, EC 1.2.4.4). Catalysed by 2-oxoisovalerate dehydrogenase E1 component subunit alpha: BCKDHA; 2-oxoisovalerate dehydrogenase E1 component subunit beta: BCKDHB.
* 2-(alpha-Hydroxypropyl)thiamine diphosphate <=> Enzyme N6-(S-propyldihydrolipoyl)lysine. 2-(alpha-Hydroxypropyl)thiamine diphosphate + Enzyme N6-(lipoyl)lysine <=> Enzyme N6-(S-propyldihydrolipoyl)lysine + Thiamin diphosphate (R10997, EC 1.2.4.4). Catalysed by 2-oxoisovalerate dehydrogenase E1 component subunit alpha: BCKDHA; 2-oxoisovalerate dehydrogenase E1 component subunit beta: BCKDHB.
* (S)-3-Methyl-2-oxopentanoic acid <=> [Dihydrolipoyllysine-residue (2-methylpropanoyl)transferase] S-(2-methylbutanoyl)dihydrolipoyllysine. (S)-3-Methyl-2-oxopentanoic acid + Enzyme N6-(lipoyl)lysine <=> [Dihydrolipoyllysine-residue (2-methylpropanoyl)transferase] S-(2-methylbutanoyl)dihydrolipoyllysine + CO2 (R04225, EC 1.2.4.4). Catalysed by 2-oxoisovalerate dehydrogenase E1 component subunit alpha: BCKDHA; 2-oxoisovalerate dehydrogenase E1 component subunit beta: BCKDHB.
* (S)-2-Methylbutanoyl-CoA <=> [Dihydrolipoyllysine-residue (2-methylpropanoyl)transferase] S-(2-methylbutanoyl)dihydrolipoyllysine. (S)-2-Methylbutanoyl-CoA + Enzyme N6-(dihydrolipoyl)lysine <=> CoA + [Dihydrolipoyllysine-residue (2-methylpropanoyl)transferase] S-(2-methylbutanoyl)dihydrolipoyllysine (R03174, EC 2.3.1.168). Catalysed by 2-oxoisovalerate dehydrogenase E2 component (dihydrolipoyl transacylase): DBT.
* D-Fructose <=> D-Fructose 6-phosphate. ATP + D-Fructose <=> ADP + D-Fructose 6-phosphate (R00760, EC 2.7.1.1). Catalysed by hexokinase: HK3, 125437545, 125441829.
* D-Fructose <=> D-Fructose 1-phosphate. ATP + D-Fructose <=> ADP + D-Fructose 1-phosphate (R00866, EC 2.7.1.3). Catalysed by ketohexokinase: KHK (125443646).
* D-Fructose 1-phosphate <=> Glycerone phosphate. D-Fructose 1-phosphate <=> Glycerone phosphate + D-Glyceraldehyde (R02568, EC 4.1.2.13). Catalysed by fructose-bisphosphate aldolase, class I: ALDOB, ALDOA, ALDOC.
* alpha-D-Glucose <=> beta-D-Glucose (R01602, EC 5.1.3.3). Catalysed by aldose 1-epimerase: GALM.
* beta-D-Glucose <=> beta-D-Glucose 6-phosphate. ATP + beta-D-Glucose <=> ADP + beta-D-Glucose 6-phosphate (R01600, EC 2.7.1.1, 2.7.1.2). Catalysed by hexokinase: HK3, 125437545, 125441829; glucokinase: GCK.
* beta-D-Glucose <=> beta-D-Glucose 6-phosphate. beta-D-Glucose + ADP <=> beta-D-Glucose 6-phosphate + AMP (R09086, EC 2.7.1.147). Catalysed by ADP-dependent glucokinase: ADPGK.
* alpha-D-Glucose <=> Dextrin. Dextrin + H2O <=> D-Glucose + Dextrin (R01791, EC 3.2.1.3). Catalysed by maltase-glucoamylase: SI (125438617).
* alpha-D-Glucose 6-phosphate <=> alpha-D-Glucose. alpha-D-Glucose 6-phosphate + H2O <=> alpha-D-Glucose + Orthophosphate (R01788, EC 3.1.3.9). Catalysed by glucose-6-phosphatase: G6PC2 (125426218), 125443727, 125443728, G6PC3 (125445331).
* (Man)1 (Ser/Thr)1 <=> (GlcNAc)1 (Man)1 (Ser/Thr)1. UDP-N-acetyl-D-glucosamine + G13027 <=> UDP + G13026 (R07619, EC 2.4.1.-). Catalysed by beta-1,2-N-acetylglucosaminyltransferase: POMGNT1 (125432733).
* (GlcNAc)1 (Man)1 (Ser/Thr)1 <=> (GlcNAc)2 (Man)1 (Ser/Thr)1. UDP-N-acetyl-D-glucosamine + G13026 <=> UDP + G13028 (R07621, EC 2.4.1.-). Catalysed by mannosyl alpha-1,6-glycoprotein beta-1,6-N-acetyl-glucosaminyltransferase, isozyme B: MGAT5B.
* CTP <=> CMP. CTP + H2O <=> CMP + Diphosphate (R00515, EC 3.6.1.9, 3.6.1.-). Catalysed by ectonucleotide pyrophosphatase/phosphodiesterase family member 1/3: ENPP3, ENPP1; putative bifunctional nucleoside triphosphate pyrophosphatase / methyltransferase: ASMTL (125430487).
* CMP <=> Cytidine. CMP + H2O <=> Cytidine + Orthophosphate (R00511, EC 3.1.3.5, 3.1.3.91). Catalysed by 5'-nucleotidase: 125427504, NT5C, NT5M, NT5C1B, NT5C1A, NT5C2, 125441689; 5'-nucleotidase: NT5E; 7-methylguanosine nucleotidase: NT5C3A (125440761), NT5C3B (125445102).
* Cytidine <=> Uridine. Cytidine + H2O <=> Uridine + Ammonia (R01878, EC 3.5.4.5). Catalysed by cytidine deaminase: CDA (125445636).
* Malonate <=> Malonyl-CoA. ATP + Malonate + CoA <=> AMP + Diphosphate + Malonyl-CoA (R12300, EC 6.2.1.76, 6.2.1.-). Catalysed by malonyl-CoA/methylmalonyl-CoA synthetase: ACSF3.
* Uracil <=> Pseudouridine 5'-phosphate. Uracil + D-Ribose 5-phosphate <=> Pseudouridine 5'-phosphate + H2O (R01055, EC 4.2.1.70). Catalysed by pseudouridylate synthase / pseudouridine kinase: 125435083.
* CMP <=> Cytidine. ATP + Cytidine <=> ADP + CMP (R00513, EC 2.7.1.48). Catalysed by uridine kinase: UCK2 (125433298), UCKL1 (125433422), UCK1 (125441667), 125443558.
* CMP <=> Cytidine. UTP + Cytidine <=> UDP + CMP (R00516). Catalysed by uridine kinase: UCK2, UCKL1, UCK1, 125443558.
* CMP <=> Cytidine. GTP + Cytidine <=> GDP + CMP (R00517, EC 2.7.1.48). Catalysed by uridine kinase: UCK2, UCKL1, UCK1, 125443558.
* CMP <=> Cytidine. dATP + Cytidine <=> dADP + CMP (R01548). Catalysed by uridine kinase: UCK2, UCKL1, UCK1, 125443558.
* CMP <=> Cytidine. dGTP + Cytidine <=> dGDP + CMP (R02091). Catalysed by uridine kinase: UCK2, UCKL1, UCK1, 125443558.
* CMP <=> Cytidine. dCTP + Cytidine <=> dCDP + CMP (R02371). Catalysed by uridine kinase: UCK2, UCKL1, UCK1, 125443558.
* CMP <=> Cytidine. dUTP + Cytidine <=> dUDP + CMP (R02372). Catalysed by uridine kinase: UCK2, UCKL1, UCK1, 125443558.
* CTP <=> CDP. CTP + H2O <=> CDP + Orthophosphate (R00569, EC 3.6.1.5). Catalysed by apyrase: ENTPD1, ENTPD3, ENTPD8.
* CDP <=> CMP. ATP + CMP <=> ADP + CDP (R00512, EC 2.7.4.14). Catalysed by UMP-CMP kinase: CMPK1; UMP-CMP kinase 2, mitochondrial: CMPK2.
* CDP <=> CMP. CDP + H2O <=> CMP + Orthophosphate (R00514, EC 3.6.1.5). Catalysed by apyrase: ENTPD1, ENTPD3, ENTPD8.
* dCTP <=> dCMP. dCTP + H2O <=> dCMP + Diphosphate (R01668, EC 3.6.1.12). Catalysed by dCTP diphosphatase: DCTPP1 (125445091).
* UTP <=> UDP. UTP + H2O <=> UDP + Orthophosphate (R00159, EC 3.6.1.5). Catalysed by apyrase: ENTPD1, ENTPD3, ENTPD8.
* dUDP <=> dUMP. ATP + dUMP <=> ADP + dUDP (R02098, EC 2.7.4.9). Catalysed by dTMP kinase: DTYMK.
* dUMP <=> dCMP. dCMP + H2O <=> dUMP + Ammonia (R01663, EC 3.5.4.12). Catalysed by dCMP deaminase: DCTD (125440410).
* L-Lysine + Biotin <=> Biocytin. Biocytin + H2O <=> Biotin + L-Lysine (R01077, EC 3.5.1.12). Catalysed by biotinidase: BTD (125441284).
* D-Proline <=> 1-Pyrroline-2-carboxylate. D-Proline + Oxygen <=> 1-Pyrroline-2-carboxylate + Hydrogen peroxide (R02894, EC 1.4.3.3). Catalysed by D-amino-acid oxidase: DAO.
* Cadaverine <=> 5-Aminopentanal. Cadaverine + H2O + Oxygen <=> 5-Aminopentanal + Ammonia + Hydrogen peroxide (R06740, EC 1.4.3.21). Catalysed by primary-amine oxidase: 125444856, 125444857, 125444858, 125445251.
* (S)-2,3,4,5-Tetrahydropyridine-2-carboxylate <=> L-Pipecolate. L-Pipecolate + Oxygen <=> (S)-2,3,4,5-Tetrahydropyridine-2-carboxylate + Hydrogen peroxide (R02204, EC 1.5.3.7). Catalysed by sarcosine oxidase / L-pipecolate oxidase: PIPOX.
* L-Serine <=> Dehydroalanine. L-Serine <=> Dehydroalanine + H2O (R00590, EC 4.3.1.17). Catalysed by L-serine/L-threonine ammonia-lyase: 125442360, SDSL.
* L-Serine <=> L-Cysteine. L-Serine + Hydrogen sulfide <=> L-Cysteine + H2O (R00891, EC 4.2.1.22). Catalysed by cystathionine beta-synthase: 125430935, 125431702.
* L-Serine <=> 5,10-Methylenetetrahydromethanopterin. L-Serine + 5,6,7,8-Tetrahydromethanopterin <=> 5,10-Methylenetetrahydromethanopterin + Glycine + H2O (R09099, EC 2.1.2.1). Catalysed by glycine hydroxymethyltransferase: SHMT2, SHMT1.
* Chitin <=> N-Acetyl-D-glucosamine. Chitin + H2O <=> N-Acetyl-D-glucosamine + Chitin (R01206, EC 3.2.1.14). Catalysed by chitinase: 125432744, 125432745, 125433001, 125433158, 125433189, 125433373, 125433383.
* Chitin <=> Chitobiose. Chitin + H2O <=> Chitobiose + Chitin (R02334, EC 3.2.1.14). Catalysed by chitinase: 125432744, 125432745, 125433001, 125433158, 125433189, 125433373, 125433383.
* Chitobiose <=> N-Acetyl-D-glucosamine. Chitobiose + H2O <=> 2 N-Acetyl-D-glucosamine (R00022, EC 3.2.1.52). Catalysed by hexosaminidase: HEXA, HEXB.
* Uroporphyrinogen I <=> Coproporphyrinogen I. Uroporphyrinogen I <=> Coproporphyrinogen I + 4 CO2 (R04972, EC 4.1.1.37). Catalysed by uroporphyrinogen decarboxylase: UROD.
* Heme <=> Biliverdin. Heme + 3 [Reduced NADPH---hemoprotein reductase] + 3 Oxygen <=> Biliverdin + CO + Fe2+ + 3 [Oxidized NADPH---hemoprotein reductase] + 3 H2O (R00311, EC 1.14.14.18). Catalysed by heme oxygenase 1: HMOX1 (125434154); heme oxygenase 2: HMOX2 (125431054).
* Heme <=> Cytochrome c. Cytochrome c <=> Apocytochrome c + Heme (R02480, EC 4.4.1.17). Catalysed by cytochrome c heme-lyase: 125433767.
* Heme <=> Heme O. Heme + H2O + trans,trans-Farnesyl diphosphate <=> Heme O + Diphosphate (R07411, EC 2.5.1.141). Catalysed by heme o synthase: 125429178.
* Heme O <=> Heme A. Heme O + H2O + 2 Acceptor <=> Heme A + 2 Reduced acceptor (R07412, EC 1.17.99.9). Catalysed by heme a synthase: COX15 (125437635).
* L-Proline <=> Hydroxyproline. L-Proline + 2-Oxoglutarate + Oxygen <=> Hydroxyproline + Succinate + CO2 (R01252, EC 1.14.11.2). Catalysed by prolyl 4-hydroxylase: P4HA2 (125428358), P4HA3 (125430777), P4HA1 (125437731).
* Hydroxyproline <=> L-1-Pyrroline-3-hydroxy-5-carboxylate. Hydroxyproline + NAD+ <=> L-1-Pyrroline-3-hydroxy-5-carboxylate + NADH + H+ (R03291, EC 1.5.1.2). Catalysed by pyrroline-5-carboxylate reductase: PYCR3, PYCR1.
* Hydroxyproline <=> L-1-Pyrroline-3-hydroxy-5-carboxylate. Hydroxyproline + NADP+ <=> L-1-Pyrroline-3-hydroxy-5-carboxylate + NADPH + H+ (R03293, EC 1.5.1.2). Catalysed by pyrroline-5-carboxylate reductase: PYCR3, PYCR1.
* alpha-D-Ribose 1-phosphate <=> D-Ribose 5-phosphate (R01057, EC 5.4.2.2, 5.4.2.7). Catalysed by phosphoglucomutase: PGM1; phosphoglucomutase / phosphopentomutase: PGM2.
* UMP <=> UTP. UTP + H2O <=> UMP + Diphosphate (R00662, EC 3.6.1.9, 3.6.1.-). Catalysed by ectonucleotide pyrophosphatase/phosphodiesterase family member 1/3: ENPP3, ENPP1; putative bifunctional nucleoside triphosphate pyrophosphatase / methyltransferase: ASMTL.
* UMP <=> Uridine. UMP + H2O <=> Uridine + Orthophosphate (R00963, EC 3.1.3.5). Catalysed by 5'-nucleotidase: 125427504, NT5C, NT5M, NT5C1B, NT5C1A, NT5C2, 125441689; 5'-nucleotidase: NT5E.
* UMP <=> Uridine. UTP + Uridine <=> UDP + UMP (R00967). Catalysed by uridine kinase: UCK2, UCKL1, UCK1, 125443558.
* UMP <=> Uridine. GTP + Uridine <=> GDP + UMP (R00968, EC 2.7.1.48). Catalysed by uridine kinase: UCK2, UCKL1, UCK1, 125443558.
* UMP <=> Uridine. ITP + Uridine <=> IDP + UMP (R00970). Catalysed by uridine kinase: UCK2, UCKL1, UCK1, 125443558.
* UMP <=> Uridine. dGTP + Uridine <=> dGDP + UMP (R01880). Catalysed by uridine kinase: UCK2, UCKL1, UCK1, 125443558.
* UMP <=> Uridine. dTTP + Uridine <=> dTDP + UMP (R02097). Catalysed by uridine kinase: UCK2, UCKL1, UCK1, 125443558.
* UMP <=> Uridine. dCTP + Uridine <=> dCDP + UMP (R02327). Catalysed by uridine kinase: UCK2, UCKL1, UCK1, 125443558.
* UMP <=> Uridine. dUTP + Uridine <=> dUDP + UMP (R02332). Catalysed by uridine kinase: UCK2, UCKL1, UCK1, 125443558.
* Riboflavin <=> FMN. FMN + H2O <=> Riboflavin + Orthophosphate (R00548, EC 3.1.3.2). Catalysed by tartrate-resistant acid phosphatase type 5: ACP5 (125429515); low molecular weight phosphotyrosine protein phosphatase: ACP1; lysosomal acid phosphatase: ACP2 (125425963).
* FAD <=> FMN. FAD + H2O <=> AMP + FMN (R00160, EC 3.6.1.9). Catalysed by ectonucleotide pyrophosphatase/phosphodiesterase family member 1/3: ENPP3, ENPP1.
* Thiamin diphosphate <=> Thiamin monophosphate. Thiamin diphosphate + H2O <=> Thiamin monophosphate + Orthophosphate (R00615, EC 3.6.1.15). Catalysed by nucleoside-triphosphatase: NTPCR.
* Thiamin diphosphate <=> Thiamin triphosphate. Thiamin triphosphate + H2O <=> Thiamin diphosphate + Orthophosphate (R00618, EC 3.6.1.28). Catalysed by thiamine-triphosphatase: THTPA (125445063).
* Thiamin diphosphate <=> Thiamin triphosphate. Thiamin diphosphate + ADP <=> Thiamin triphosphate + AMP (R11319, EC 2.7.4.3). Catalysed by adenylate kinase: AK7, 125428143, AK5, AK4, AK2, 125435929, 125441552, AK1.
* 1-Phosphatidyl-D-myo-inositol <=> Inositol 1-phosphate. 1-Phosphatidyl-D-myo-inositol + H2O <=> Inositol 1-phosphate + 1,2-Diacyl-sn-glycerol (R03332, EC 3.1.4.11). Catalysed by phosphatidylinositol phospholipase C, gamma-1: PLCG1; phosphatidylinositol phospholipase C, delta: PLCD4, PLCD1, PLCD3; phosphatidylinositol phospholipase C, beta: PLCB2, 125435056, 125438128, PLCB3; phosphatidylinositol phospholipase C, gamma-2: PLCG2; phosphatidylinositol phospholipase C, epsilon: PLCE1; phosphatidylinositol phospholipase C, zeta: 125435311, PLCZ1; phosphatidylinositol phospholipase C, eta: PLCH1, PLCH2.
* Inositol 1-phosphate <=> myo-Inositol. Inositol 1-phosphate + H2O <=> myo-Inositol + Orthophosphate (R01185, EC 3.1.3.25). Catalysed by myo-inositol-1(or 4)-monophosphatase: IMPA2, IMPA1.
* myo-Inositol + CDP-diacylglycerol <=> 1-Phosphatidyl-D-myo-inositol. CDP-diacylglycerol + myo-Inositol <=> CMP + 1-Phosphatidyl-D-myo-inositol (R01802, EC 2.7.8.11). Catalysed by CDP-diacylglycerol--inositol 3-phosphatidyltransferase: CDIPT (125444679).
* 1-Phosphatidyl-D-myo-inositol <=> 1-Phosphatidyl-1D-myo-inositol 3-phosphate. ATP + 1-Phosphatidyl-D-myo-inositol <=> ADP + 1-Phosphatidyl-1D-myo-inositol 3-phosphate (R03362, EC 2.7.1.137, 2.7.1.154). Catalysed by phosphatidylinositol 3-kinase: PIK3C3 (125436809); phosphatidylinositol-4-phosphate 3-kinase: PIK3C2A (125425984), PIK3C2B (125432703).
* 1-Phosphatidyl-D-myo-inositol <=> 1-Phosphatidyl-1D-myo-inositol 3-phosphate. 1-Phosphatidyl-1D-myo-inositol 3-phosphate + H2O <=> 1-Phosphatidyl-D-myo-inositol + Orthophosphate (R03363, EC 3.1.3.64, 3.1.3.67). Catalysed by myotubularin: MTM1 (125442766); phosphatidylinositol-3,4,5-trisphosphate 3-phosphatase and dual-specificity protein phosphatase PTEN: PTEN (125437559).
* 1-Phosphatidyl-D-myo-inositol <=> 1-Phosphatidyl-1D-myo-inositol 4-phosphate. 1-Phosphatidyl-1D-myo-inositol 4-phosphate + H2O <=> 1-Phosphatidyl-D-myo-inositol + Orthophosphate (R11680, EC 3.1.3.-). Catalysed by phosphatidylinositol 4-phosphatase: SACM1L (125440752); phosphatidylinositol 4-phosphatase: INPP5F (125437897).
* 1-Phosphatidyl-1D-myo-inositol 4-phosphate <=> 1-Phosphatidyl-D-myo-inositol 4,5-bisphosphate. 1-Phosphatidyl-D-myo-inositol 4,5-bisphosphate + H2O <=> 1-Phosphatidyl-1D-myo-inositol 4-phosphate + Orthophosphate (R04404, EC 3.1.3.36). Catalysed by inositol polyphosphate 5-phosphatase INPP5B/F: INPP5B (125435858), OCRL (125442571); inositol polyphosphate 5-phosphatase INPP5E: INPP5E (125441854); synaptojanin: SYNJ2 (125428291), SYNJ1 (125430462).
* 1-Phosphatidyl-1D-myo-inositol 4-phosphate <=> 1-Phosphatidyl-1D-myo-inositol 3,4-bisphosphate. ATP + 1-Phosphatidyl-1D-myo-inositol 4-phosphate <=> ADP + 1-Phosphatidyl-1D-myo-inositol 3,4-bisphosphate (R05795, EC 2.7.1.154). Catalysed by phosphatidylinositol-4-phosphate 3-kinase: PIK3C2A, PIK3C2B.
* 1-Phosphatidyl-1D-myo-inositol 3,4-bisphosphate <=> 1-Phosphatidyl-1D-myo-inositol 3-phosphate. 1-Phosphatidyl-1D-myo-inositol 3,4-bisphosphate + H2O <=> 1-Phosphatidyl-1D-myo-inositol 3-phosphate + Orthophosphate (R07299, EC 3.1.3.66). Catalysed by inositol polyphosphate-4-phosphatase: INPP4A, INPP4B.
* (GlcN)1 (Ino-P)1 <=> 6-(alpha-D-glucosaminyl)-1D-myo-inositol. G00144 + H2O <=> 6-(alpha-D-glucosaminyl)-1D-myo-inositol + Phosphatidate (R06623, EC 3.1.4.50). Catalysed by glycosylphosphatidylinositol phospholipase D: GPLD1 (125439160).
* (GlcN)1 (Ino(acyl)-P)1 (Man)4 (EtN)1 (P)1 <=> (GlcN)1 (Ino(acyl)-P)1 (Man)4 (EtN)2 (P)2. Phosphatidylethanolamine + G00140 <=> 1,2-Diacyl-sn-glycerol + G00141 (R05923, EC 2.7.-.-). Catalysed by GPI ethanolamine phosphate transferase 2/3 subunit F: PIGF; GPI ethanolamine phosphate transferase 3 subunit O: PIGO.
* (GlcN)1 (Ino(acyl)-P)1 (Man)4 (EtN)2 (P)2 <=> (GlcN)1 (Ino(acyl)-P)1 (Man)4 (EtN)3 (P)3. Phosphatidylethanolamine + G00141 <=> 1,2-Diacyl-sn-glycerol + G00151 (R05924, EC 2.7.-.-). Catalysed by GPI ethanolamine phosphate transferase 2/3 subunit F: PIGF.
* Menaquinone <=> Menaquinol. Menaquinone + H+ + NADH <=> Menaquinol + NAD+ (R02964, EC 1.6.5.2). Catalysed by NAD(P)H dehydrogenase (quinone): NQO1 (125443849).
* 2-Polyprenyl-6-methoxyphenol <=> 2-Polyprenyl-6-methoxy-1,4-benzoquinone. 2-Polyprenyl-6-methoxyphenol + Oxygen <=> 2-Polyprenyl-6-methoxy-1,4-benzoquinone + H2O (R08773, EC 1.14.13.-). Catalysed by 4-hydroxy-3-polyprenylbenzoate 5-hydroxylase / 2-methoxy-6-polyprenylphenol 4-hydroxylase: COQ6.
* 2-Polyprenyl-6-methoxy-1,4-benzoquinone <=> 2-Polyprenyl-3-methyl-6-methoxy-1,4-benzoquinone. 2-Polyprenyl-6-methoxy-1,4-benzoquinone + S-Adenosyl-L-methionine <=> 2-Polyprenyl-3-methyl-6-methoxy-1,4-benzoquinone + S-Adenosyl-L-homocysteine (R08774). Catalysed by 2-methoxy-6-polyprenyl-1,4-benzoquinol methylase: COQ5.
* 2-Polyprenyl-3-methyl-6-methoxy-1,4-benzoquinone <=> 2-Polyprenyl-3-methyl-5-hydroxy-6-methoxy-1,4-benzoquinone. 2-Polyprenyl-3-methyl-6-methoxy-1,4-benzoquinone + Reduced acceptor + Oxygen <=> 2-Polyprenyl-3-methyl-5-hydroxy-6-methoxy-1,4-benzoquinone + Acceptor + H2O (R08775, EC 1.14.13.-). Catalysed by 3-demethoxyubiquinol 3-hydroxylase: COQ7.
* UDP-glucose <=> D-Glucose 1-phosphate. UDP-glucose + H2O <=> UMP + D-Glucose 1-phosphate (R00287, EC 3.6.1.9). Catalysed by ectonucleotide pyrophosphatase/phosphodiesterase family member 1/3: ENPP3, ENPP1.
* Sucrose <=> D-Glucose + D-Fructose. Sucrose + H2O <=> D-Fructose + D-Glucose (R00801, EC 3.2.1.20). Catalysed by alpha-glucosidase: 125435391; maltase-glucoamylase: SI; lysosomal alpha-glucosidase: GAA (125430107), 125430994; neutral alpha-glucosidase C: GANC (125426955).
* D-Glucose 1-phosphate <=> alpha-D-Glucose 1,6-bisphosphate. 3-Phospho-D-glyceroyl phosphate + D-Glucose 1-phosphate <=> 3-Phospho-D-glycerate + alpha-D-Glucose 1,6-bisphosphate (R01660, EC 2.7.1.106). Catalysed by glucose-1,6-bisphosphate synthase: PGM2L1 (125430989).
* alpha,alpha-Trehalose <=> D-Glucose. alpha,alpha-Trehalose + H2O <=> 2 D-Glucose (R00010, EC 3.2.1.28). Catalysed by alpha,alpha-trehalase: TREH (125441015).
* Cellobiose <=> D-Glucose. Cellobiose + H2O <=> 2 D-Glucose (R00306, EC 3.2.1.21). Catalysed by beta-glucosidase: 125435693.
* Cellodextrin <=> Cellobiose. Cellodextrin + (n-2) H2O <=> (n-2) D-Glucose + Cellobiose (R02887, EC 3.2.1.21). Catalysed by beta-glucosidase: 125435693.
* beta-D-Glucoside <=> D-Glucose. beta-D-Glucoside + H2O <=> D-Glucose + ROH (R03527, EC 3.2.1.21). Catalysed by beta-glucosidase: 125435693.
* UDP-glucuronate <=> D-Glucuronate. UDP-glucuronate + H2O <=> UDP + D-Glucuronate (R08615, EC 2.4.1.17). Catalysed by glucuronosyltransferase: 125434740, 125438052, 125441039.
* D-Glucuronolactone <=> D-Glucarate. D-Glucuronolactone + NAD+ + 2 H2O <=> D-Glucarate + NADH + H+ (R02957, EC 1.2.1.3). Catalysed by aldehyde dehydrogenase (NAD+): ALDH2, ALDH16A1, ALDH3A2; aldehyde dehydrogenase family 9 member A1: ALDH9A1; aldehyde dehydrogenase family 7 member A1: ALDH7A1.
* L-Arabitol <=> L-Arabinose. L-Arabitol + NAD+ <=> L-Arabinose + NADH + H+ (R01758, EC 1.1.1.21). Catalysed by aldehyde reductase: 125434742, 125435128, 125435911.
* L-Arabitol <=> L-Arabinose. L-Arabitol + NADP+ <=> L-Arabinose + NADPH + H+ (R01759, EC 1.1.1.21). Catalysed by aldehyde reductase: 125434742, 125435128, 125435911.
* (GlcNAc)3 (Man)3 (Asn)1 <=> (GlcNAc)3 (LFuc)1 (Man)3 (Asn)1. GDP-L-fucose + G00014 <=> GDP + G10770 (R09319, EC 2.4.1.68). Catalysed by glycoprotein 6-alpha-L-fucosyltransferase: FUT8.
* (Gal)1 (GlcNAc)3 (LFuc)1 (Man)3 (Asn)1 <=> (Gal)1 (GlcNAc)2 (LFuc)1 (Man)3 (Asn)1. G13057 + H2O <=> N-Acetyl-D-glucosamine + G13058 (R09323, EC 3.2.1.52). Catalysed by hexosaminidase: HEXD (125429573), 125432174.
* Indole-3-acetaldehyde <=> Indole-3-acetate. Indole-3-acetaldehyde + NAD+ + H2O <=> Indole-3-acetate + NADH + H+ (R02678, EC 1.2.1.3). Catalysed by aldehyde dehydrogenase (NAD+): ALDH2, ALDH16A1, ALDH3A2; aldehyde dehydrogenase family 9 member A1: ALDH9A1; aldehyde dehydrogenase family 7 member A1: ALDH7A1.
* L-Tryptophan <=> Indolepyruvate. L-Tryptophan + H2O + Oxygen <=> Indolepyruvate + Ammonia + Hydrogen peroxide (R00677, EC 1.4.3.2). Catalysed by L-amino-acid oxidase: IL4I1.
* 3,4-Dihydroxyphenylacetaldehyde <=> 3,4-Dihydroxyphenylacetate. 3,4-Dihydroxyphenylacetaldehyde + NAD+ + H2O <=> 3,4-Dihydroxyphenylacetate + NADH + H+ (R03300, EC 1.2.1.5). Catalysed by aldehyde dehydrogenase (NAD(P)+): 125426715, 125426805, ALDH3B1.
* 3,4-Dihydroxyphenylacetaldehyde <=> 3,4-Dihydroxyphenylacetate. 3,4-Dihydroxyphenylacetaldehyde + NADP+ + H2O <=> 3,4-Dihydroxyphenylacetate + NADPH + H+ (R03302, EC 1.2.1.5). Catalysed by aldehyde dehydrogenase (NAD(P)+): 125426715, 125426805, ALDH3B1.
* L-Formylkynurenine <=> Formylanthranilate. L-Formylkynurenine + H2O <=> Formylanthranilate + L-Alanine (R03936, EC 3.7.1.3). Catalysed by kynureninase: KYNU.
* Formylanthranilate <=> Anthranilate. Formylanthranilate + H2O <=> Formate + Anthranilate (R00988, EC 3.5.1.9). Catalysed by arylformamidase: AFMID.
* Anthranilate <=> L-Kynurenine. L-Kynurenine + H2O <=> Anthranilate + L-Alanine (R00987, EC 3.7.1.3). Catalysed by kynureninase: KYNU.
* L-Kynurenine <=> 4-(2-Aminophenyl)-2,4-dioxobutanoate. L-Kynurenine + 2-Oxoglutarate <=> 4-(2-Aminophenyl)-2,4-dioxobutanoate + L-Glutamate (R01956, EC 2.6.1.7). Catalysed by kynurenine---oxoglutarate transaminase / cysteine-S-conjugate beta-lyase / glutamine---phenylpyruvate transaminase: KYAT3, 125433107; kynurenine/2-aminoadipate aminotransferase: 125440104, AADAT.
* 3-Hydroxyanthranilate <=> Cinnavalininate. 2 3-Hydroxyanthranilate + 4 Oxygen <=> Cinnavalininate + 2 Superoxide + 2 Hydrogen peroxide + 2 H+ (R02670, EC 1.11.1.6). Catalysed by catalase: CAT.
* Nicotinate D-ribonucleotide <=> Nicotinate. Nicotinate D-ribonucleotide + Diphosphate + ADP + Orthophosphate <=> Nicotinate + 5-Phospho-alpha-D-ribose 1-diphosphate + ATP + H2O + H+ (R01724, EC 6.3.4.21). Catalysed by nicotinate phosphoribosyltransferase: NAPRT (125425336).
